One subsystem of Achromobacter xylosoxidans GCA_022488515.1 (cristalzucsd/Achromobacter_xylosoxidans), a genome-scale metabolic model of Achromobacter xylosoxidans: 8 reactions and 2 genes.
The model file names no subsystems; reactions are grouped by the subsystem or pathway that their identifiers have in BiGG, VMH, KEGG or MetaCyc, so a group may be only a fragment of its pathway.

1. NADH hydratase
   H2O + Nicotinamide adenine dinucleotide - reduced -> (R)-NADHX  (cytoplasm)
   Genes: G_MCH4572793__46__1

2. NADHX epimerase
   Adenosine 5'-(3-{5-[(2S)-5-carbamoyl-2-hydroxy-3,4-dihydropyridin-1-yl]-5-deoxy-?-D-ribofuranosyl} dihydrogen diphosphate) <-> (R)-NADHX  (cytoplasm)
   Genes: G_MCH4574699__46__1

3. NADPH hydratase
   H2O + Nicotinamide adenine dinucleotide phosphate - reduced -> (R)-NADPHX  (cytoplasm)
   Genes: G_MCH4572793__46__1

4. NADPHX epimerase
   (R)-NADPHX <-> (S)-NADPHX  (cytoplasm)
   Genes: G_MCH4574699__46__1

5. NADPHX dehydratase
   ADP + (S)-NADPHX -> H+ + Phosphate + Nicotinamide adenine dinucleotide phosphate - reduced + AMP  (cytoplasm)
   Genes: G_MCH4574699__46__1

6. NADPH hydratase
   H2O + Nicotinamide adenine dinucleotide phosphate - reduced -> (S)-NADPHX  (cytoplasm)
   Genes: G_MCH4572793__46__1

7. NADH hydratase
   H2O + Nicotinamide adenine dinucleotide - reduced -> Adenosine 5'-(3-{5-[(2S)-5-carbamoyl-2-hydroxy-3,4-dihydropyridin-1-yl]-5-deoxy-?-D-ribofuranosyl} dihydrogen diphosphate)  (cytoplasm)
   Genes: G_MCH4572793__46__1

8. NADHX dehydratase
   ADP + Adenosine 5'-(3-{5-[(2S)-5-carbamoyl-2-hydroxy-3,4-dihydropyridin-1-yl]-5-deoxy-?-D-ribofuranosyl} dihydrogen diphosphate) -> H+ + Phosphate + Nicotinamide adenine dinucleotide - reduced + AMP  (cytoplasm)
   Genes: G_MCH4574699__46__1

Subsystem: Metabolite Repair